allantoin degradation to ureidoglycolate I (urea producing) in an organism or community that the file does not name
Subsystem of filtered-Reactions.tbl (DriesClose/Validation-PaRMMoSaHN), a genome-scale metabolic model of an organism or community that the file does not name. It holds 3 reactions and 1 gene.

reaction | equation | compartment | EC | gene rule | PMID
Allantoin amidohydrolase | H2O + Allantoin → Allantoate | cytosol | 3.5.2.5 | KDHFCO_07845 | -
Allantoin amidohydrolase | H2O + (R)-Allantoin → Allantoate | cytosol | 3.5.2.5 | KDHFCO_07845 | -
(S)(+)-Allantoin amidohydrolase | H2O + (S)-(+)-allantoin → Allantoate | cytosol | 3.5.2.5 | KDHFCO_07845 | -